3D05 (sirno/niche_expansion_data): Amino Acid Metabolism
Organism: an organism or community that the file does not name
3 reactions and 3 genes.
The model file names no subsystems; reactions are grouped by the subsystem or pathway that their identifiers have in BiGG, VMH, KEGG or MetaCyc, so a group may be only a fragment of its pathway.

reaction | equation | compartment | EC | gene rule | PMID
L-alanine dehydrogenase | L-Alanine + H2O + NAD+ => H+ + NADH + Ammonium + Pyruvate | cytosol | 1.4.1.1 | SEED_fig_53246_47_peg_806 | -
Ornithine transacetylase | N2-Acetyl-L-ornithine + L-Glutamate <=> N-Acetyl-L-glutamate + Ornithine | cytosol | 2.3.1.35 | SEED_fig_53246_47_peg_776 | -
Phosphoserine:homoserine phosphotransferase | L-Homoserine + O-Phospho-L-serine => O-Phospho-L-homoserine + L-Serine | cytosol | - | SEED_fig_53246_47_peg_3872 | -